AGORA2 Plesiomonas shigelloides 302 73: Purine synthesis
Organism: Plesiomonas shigelloides 302 73
13 reactions and 13 genes.
Reactions are grouped by the subsystem they have in other AGORA2 strains.

reaction | equation | compartment | EC | gene rule | PMID
adenylsuccinate lyase | N6-(1,2-Dicarboxyethyl)-AMP <-> AMP + Fumarate | cytoplasm | 4.3.2.2 | 1315976.3.peg.2025 | -
adenylosuccinate lyase | (S)-2-[5-Amino-1-(5-phospho-D-ribosyl)imidazole-4-carboxamido]succinate <-> 5-Amino-1-(5-Phospho-D-ribosyl)imidazole-4-carboxamide + Fumarate | cytoplasm | 4.3.2.2 | 1315976.3.peg.2025 | -
Phosphoribosylaminoimidazolecarboxamide Formyltransferase | 10-Formyltetrahydrofolate + 5-Amino-1-(5-Phospho-D-ribosyl)imidazole-4-carboxamide <-> 5-Formamido-1-(5-phospho-D-ribosyl)imidazole-4-carboxamide + 5,6,7,8-Tetrahydrofolate | cytoplasm | 2.1.2.3 | 1315976.3.3077_12.peg | -
IMP Cyclohydrolase | Water + IMP <-> 5-Formamido-1-(5-phospho-D-ribosyl)imidazole-4-carboxamide | cytoplasm | 2.1.2.3, 3.5.4.10 | 1315976.3.3077_12.peg | -
Glutamine Phosphoribosyldiphosphate Amidotransferase | L-glutamine + Water + 5-Phospho-alpha-D-ribose 1-diphosphate -> L-glutamate + Diphosphate + 5-Phospho-beta-D-ribosylamine | cytoplasm | 2.4.2.14 | 1315976.3.457.peg | -
phosphoribosylglycinamide synthetase | ATP + Glycine + 5-Phospho-beta-D-ribosylamine -> ADP + N1-(5-Phospho-D-ribosyl)glycinamide + proton + hydrogenphosphate | cytoplasm | 6.3.4.13 | 1315976.3.3078.peg | -
phosphoribosylglycinamide formyltransferase, irreversible | 10-Formyltetrahydrofolate + N1-(5-Phospho-D-ribosyl)glycinamide -> N2-Formyl-N1-(5-phospho-D-ribosyl)glycinamide + proton + 5,6,7,8-Tetrahydrofolate | cytoplasm | 2.1.2.2 | 1315976.3.234_4.peg or 1315976.3.713_3.peg | -
Phosphoribosylformylglycinamidine Synthase | ATP + N2-Formyl-N1-(5-phospho-D-ribosyl)glycinamide + L-glutamine + Water -> ADP + 2-(Formamido)-N1-(5-phospho-D-ribosyl)acetamidine + L-glutamate + proton + hydrogenphosphate | cytoplasm | 6.3.5.3 | 1315976.3.755_5_6.peg or 1315976.3.755_5_6.peg | -
phosphoribosylaminoimidazole synthase | ATP + 2-(Formamido)-N1-(5-phospho-D-ribosyl)acetamidine -> ADP + 5-amino-1-(5-phospho-D-ribosyl)imidazole + 2 proton + hydrogenphosphate | cytoplasm | 6.3.3.1 | 1315976.3.712_8.peg | -
Phosphoribosylaminoimidazole carboxylase | 5-amino-1-(5-phospho-D-ribosyl)imidazole + ATP + Bicarbonate -> 5-amino-1-(5-phospho-D-ribosyl)imidazole-4-carboxylate + ADP + proton + hydrogenphosphate | cytoplasm | 4.1.1.21 | 1315976.3.448_22.peg or 1315976.3.450_9.peg | -
phosphoribosylaminoimidazolesuccinocarboxamide synthase | 5-amino-1-(5-phospho-D-ribosyl)imidazole-4-carboxylate + L-aspartate + ATP -> (S)-2-[5-Amino-1-(5-phospho-D-ribosyl)imidazole-4-carboxamido]succinate + ADP + proton + hydrogenphosphate | cytoplasm | 6.3.2.6 | 1315976.3.697_10.peg | -
GAR transformylase-T | ATP + Formate + N1-(5-Phospho-D-ribosyl)glycinamide -> ADP + N2-Formyl-N1-(5-phospho-D-ribosyl)glycinamide + proton + hydrogenphosphate | cytoplasm | 2.1.2.- | g.31988.CDS.522 | -
Insosine Kinase | ATP + Inosine -> ADP + proton + IMP | cytoplasm | 2.7.1.73 | g.31988.CDS.2200 | -